One subsystem of SRR9220362.asm1 (Gibbons-Lab/2021_microbiome_course_data), a genome-scale metabolic model of an organism or community that the file does not name: 201 reactions and 96 genes (part 2 of 2).
The model file names no subsystems; reactions are grouped by the subsystem or pathway that their identifiers have in BiGG, VMH, KEGG or MetaCyc, so a group may be only a fragment of its pathway.

reaction | equation | compartment | EC | gene rule | PMID
Ornithine transport via ABC system (periplasm) | ATP [cytosol] + H2O [cytosol] + Ornithine [periplasm] -> ADP [cytosol] + H+ [cytosol] + Ornithine [cytosol] + Phosphate [cytosol] | several | 3.6.3.21 | k141_7_3 or (k141_24_42 and k141_24_43) or (k141_24_43 and k141_5_131) or (k141_5_131 and k141_7_3) or (k141_19_15 and k141_5_127 and k141_5_34) or (k141_24_41 and k141_24_43 and k141_5_131) | -
Phosphatidate transport via ABC system (n-C12:0, periplasm) | ATP [cytosol] + H2O [cytosol] + 1,2-didodecanoyl-sn-glycerol 3-phosphate [cytosol] -> ADP [cytosol] + H+ [cytosol] + 1,2-didodecanoyl-sn-glycerol 3-phosphate [periplasm] + Phosphate [cytosol] | several | - | k141_9_13 or k141_9_14 | -
Phosphatidate transport via ABC system (n-C14:0, periplasm) | ATP [cytosol] + H2O [cytosol] + 1,2-ditetradecanoyl-sn-glycerol 3-phosphate [cytosol] -> ADP [cytosol] + H+ [cytosol] + 1,2-ditetradecanoyl-sn-glycerol 3-phosphate [periplasm] + Phosphate [cytosol] | several | - | k141_9_13 or k141_9_14 | -
Phosphatidate transport via ABC system (n-C14:1, periplasm) | ATP [cytosol] + H2O [cytosol] + 1,2-ditetradec-7-enoyl-sn-glycerol 3-phosphate [cytosol] -> ADP [cytosol] + H+ [cytosol] + 1,2-ditetradec-7-enoyl-sn-glycerol 3-phosphate [periplasm] + Phosphate [cytosol] | several | - | k141_9_13 or k141_9_14 | -
Phosphatidate transport via ABC system (n-C16:0, periplasm) | ATP [cytosol] + H2O [cytosol] + 1,2-dihexadecanoyl-sn-glycerol 3-phosphate [cytosol] -> ADP [cytosol] + H+ [cytosol] + 1,2-dihexadecanoyl-sn-glycerol 3-phosphate [periplasm] + Phosphate [cytosol] | several | - | k141_9_13 or k141_9_14 | -
Phosphatidate transport via ABC system (n-C16:1, periplasm) | ATP [cytosol] + H2O [cytosol] + 1,2-dihexadec-9-enoyl-sn-glycerol 3-phosphate [cytosol] -> ADP [cytosol] + H+ [cytosol] + 1,2-dihexadec-9-enoyl-sn-glycerol 3-phosphate [periplasm] + Phosphate [cytosol] | several | - | k141_9_13 or k141_9_14 | -
Phosphatidate transport via ABC system (n-C18:0, periplasm) | ATP [cytosol] + H2O [cytosol] + 1,2-dioctadecanoyl-sn-glycerol 3-phosphate [cytosol] -> ADP [cytosol] + H+ [cytosol] + 1,2-dioctadecanoyl-sn-glycerol 3-phosphate [periplasm] + Phosphate [cytosol] | several | - | k141_9_13 or k141_9_14 | -
Phosphatidate transport via ABC system (n-C18:1, periplasm) | ATP [cytosol] + H2O [cytosol] + 1,2-dioctadec-11-enoyl-sn-glycerol 3-phosphate [cytosol] -> ADP [cytosol] + H+ [cytosol] + 1,2-dioctadec-11-enoyl-sn-glycerol 3-phosphate [periplasm] + Phosphate [cytosol] | several | - | k141_9_13 or k141_9_14 | -
Phosphatidylethanolamine transport via ABC system (n-C12:0, periplasm) | ATP [cytosol] + H2O [cytosol] + Phosphatidylethanolamine (didodecanoyl, n-C12:0) [cytosol] -> ADP [cytosol] + H+ [cytosol] + Phosphatidylethanolamine (didodecanoyl, n-C12:0) [periplasm] + Phosphate [cytosol] | several | - | k141_9_13 or k141_9_14 | -
Phosphatidylethanolamine transport via ABC system (n-C14:0, periplasm) | ATP [cytosol] + H2O [cytosol] + Phosphatidylethanolamine (ditetradecanoyl, n-C14:0) [cytosol] -> ADP [cytosol] + H+ [cytosol] + Phosphatidylethanolamine (ditetradecanoyl, n-C14:0) [periplasm] + Phosphate [cytosol] | several | - | k141_9_13 or k141_9_14 | -
Phosphatidylethanolamine transport via ABC system (n-C14:1, periplasm) | ATP [cytosol] + H2O [cytosol] + Phosphatidylethanolamine (ditetradec-7-enoyl, n-C14:1) [cytosol] -> ADP [cytosol] + H+ [cytosol] + Phosphatidylethanolamine (ditetradec-7-enoyl, n-C14:1) [periplasm] + Phosphate [cytosol] | several | - | k141_9_13 or k141_9_14 | -
Phosphatidylethanolamine transport via ABC system (n-C16:0, periplasm) | ATP [cytosol] + H2O [cytosol] + Phosphatidylethanolamine (dihexadecanoyl, n-C16:0) [cytosol] -> ADP [cytosol] + H+ [cytosol] + Phosphatidylethanolamine (dihexadecanoyl, n-C16:0) [periplasm] + Phosphate [cytosol] | several | - | k141_9_13 or k141_9_14 | -
Phosphatidylethanolamine transport via ABC system (n-C16:1, periplasm) | ATP [cytosol] + H2O [cytosol] + Phosphatidylethanolamine (dihexadec-9enoyl, n-C16:1) [cytosol] -> ADP [cytosol] + H+ [cytosol] + Phosphatidylethanolamine (dihexadec-9enoyl, n-C16:1) [periplasm] + Phosphate [cytosol] | several | - | k141_9_13 or k141_9_14 | -
Phosphatidylethanolamine transport via ABC system (n-C18:0, periplasm) | ATP [cytosol] + H2O [cytosol] + Phosphatidylethanolamine (dioctadecanoyl, n-C18:0) [cytosol] -> ADP [cytosol] + H+ [cytosol] + Phosphatidylethanolamine (dioctadecanoyl, n-C18:0) [periplasm] + Phosphate [cytosol] | several | - | k141_9_13 or k141_9_14 | -
Phosphatidylethanolamine transport via ABC system (n-C18:1, periplasm) | ATP [cytosol] + H2O [cytosol] + Phosphatidylethanolamine (dioctadec-11-enoyl, n-C18:1) [cytosol] -> ADP [cytosol] + H+ [cytosol] + Phosphatidylethanolamine (dioctadec-11-enoyl, n-C18:1) [periplasm] + Phosphate [cytosol] | several | - | k141_9_13 or k141_9_14 | -
Phosphatidylglycerol transport via ABC system (n-C12:0, periplasm) | ATP [cytosol] + H2O [cytosol] + Phosphatidylglycerol (didodecanoyl, n-C12:0) [cytosol] -> ADP [cytosol] + H+ [cytosol] + Phosphatidylglycerol (didodecanoyl, n-C12:0) [periplasm] + Phosphate [cytosol] | several | - | k141_9_13 or k141_9_14 | -
Phosphatidylglycerol transport via ABC system (n-C14:0, periplasm) | ATP [cytosol] + H2O [cytosol] + Phosphatidylglycerol (ditetradecanoyl, n-C14:0) [cytosol] -> ADP [cytosol] + H+ [cytosol] + Phosphatidylglycerol (ditetradecanoyl, n-C14:0) [periplasm] + Phosphate [cytosol] | several | - | k141_9_13 or k141_9_14 | -
Phosphatidylglycerol transport via ABC system (n-C14:1, periplasm) | ATP [cytosol] + H2O [cytosol] + Phosphatidylglycerol (ditetradec-7-enoyl, n-C14:1) [cytosol] -> ADP [cytosol] + H+ [cytosol] + Phosphatidylglycerol (ditetradec-7-enoyl, n-C14:1) [periplasm] + Phosphate [cytosol] | several | - | k141_9_13 or k141_9_14 | -
Phosphatidylglycerol transport via ABC system (n-C16:0, periplasm) | ATP [cytosol] + H2O [cytosol] + Phosphatidylglycerol (dihexadecanoyl, n-C16:0) [cytosol] -> ADP [cytosol] + H+ [cytosol] + Phosphatidylglycerol (dihexadecanoyl, n-C16:0) [periplasm] + Phosphate [cytosol] | several | - | k141_9_13 or k141_9_14 | -
Phosphatidylglycerol transport via ABC system (n-C16:1, periplasm) | ATP [cytosol] + H2O [cytosol] + Phosphatidylglycerol (dihexadec-9-enoyl, n-C16:1) [cytosol] -> ADP [cytosol] + H+ [cytosol] + Phosphatidylglycerol (dihexadec-9-enoyl, n-C16:1) [periplasm] + Phosphate [cytosol] | several | - | k141_9_13 or k141_9_14 | -
Phosphatidylglycerol transport via ABC system (n-C18:0, periplasm) | ATP [cytosol] + H2O [cytosol] + Phosphatidylglycerol (dioctadecanoyl, n-C18:0) [cytosol] -> ADP [cytosol] + H+ [cytosol] + Phosphatidylglycerol (dioctadecanoyl, n-C18:0) [periplasm] + Phosphate [cytosol] | several | - | k141_9_13 or k141_9_14 | -
Phosphatidylglycerol transport via ABC system (n-C18:1, periplasm) | ATP [cytosol] + H2O [cytosol] + Phosphatidylglycerol (dioctadec-11-enoyl, n-C18:1) [cytosol] -> ADP [cytosol] + H+ [cytosol] + Phosphatidylglycerol (dioctadec-11-enoyl, n-C18:1) [periplasm] + Phosphate [cytosol] | several | - | k141_9_13 or k141_9_14 | -
Phosphatidylglycerophosphate transport via ABC system (n-C12:0, periplasm) | ATP [cytosol] + H2O [cytosol] + Phosphatidylglycerophosphate (didodecanoyl, n-C12:0) [cytosol] -> ADP [cytosol] + H+ [cytosol] + Phosphatidylglycerophosphate (didodecanoyl, n-C12:0) [periplasm] + Phosphate [cytosol] | several | - | k141_9_13 or k141_9_14 | -
Phosphatidylglycerophosphate transport via ABC system (n-C14:0, periplasm) | ATP [cytosol] + H2O [cytosol] + Phosphatidylglycerophosphate (ditetradecanoyl, n-C14:0) [cytosol] -> ADP [cytosol] + H+ [cytosol] + Phosphatidylglycerophosphate (ditetradecanoyl, n-C14:0) [periplasm] + Phosphate [cytosol] | several | - | k141_9_13 or k141_9_14 | -
Phosphatidylglycerophosphate transport via ABC system (n-C14:1, periplasm) | ATP [cytosol] + H2O [cytosol] + Phosphatidylglycerophosphate (ditetradec-7-enoyl, n-C14:1) [cytosol] -> ADP [cytosol] + H+ [cytosol] + Phosphatidylglycerophosphate (ditetradec-7-enoyl, n-C14:1) [periplasm] + Phosphate [cytosol] | several | - | k141_9_13 or k141_9_14 | -
Phosphatidylglycerophosphate transport via ABC system (n-C16:0, periplasm) | ATP [cytosol] + H2O [cytosol] + Phosphatidylglycerophosphate (dihexadecanoyl, n-C16:0) [cytosol] -> ADP [cytosol] + H+ [cytosol] + Phosphatidylglycerophosphate (dihexadecanoyl, n-C16:0) [periplasm] + Phosphate [cytosol] | several | - | k141_9_13 or k141_9_14 | -
Phosphatidylglycerophosphate transport via ABC system (n-C16:1, periplasm) | ATP [cytosol] + H2O [cytosol] + Phosphatidylglycerophosphate (dihexadec-9-enoyl, n-C16:1) [cytosol] -> ADP [cytosol] + H+ [cytosol] + Phosphatidylglycerophosphate (dihexadec-9-enoyl, n-C16:1) [periplasm] + Phosphate [cytosol] | several | - | k141_9_13 or k141_9_14 | -
Phosphatidylglycerophosphate transport via ABC system (n-C18:0, periplasm) | ATP [cytosol] + H2O [cytosol] + Phosphatidylglycerophosphate (dioctadecanoyl, n-C18:0) [cytosol] -> ADP [cytosol] + H+ [cytosol] + Phosphatidylglycerophosphate (dioctadecanoyl, n-C18:0) [periplasm] + Phosphate [cytosol] | several | - | k141_9_13 or k141_9_14 | -
Phosphatidylglycerophosphate transport via ABC system (n-C18:1, periplasm) | ATP [cytosol] + H2O [cytosol] + Phosphatidylglycerophosphate (dioctadec-11-enoyl, n-C18:1) [cytosol] -> ADP [cytosol] + H+ [cytosol] + Phosphatidylglycerophosphate (dioctadec-11-enoyl, n-C18:1) [periplasm] + Phosphate [cytosol] | several | - | k141_9_13 or k141_9_14 | -
Na+/Propionate symporter (periplasm) | Sodium [periplasm] + Propionate (n-C3:0) [periplasm] -> Sodium [cytosol] + Propionate (n-C3:0) [cytosol] | several | - | k141_21_41 | -
L-proline transport via ABC system (periplasm) | ATP [cytosol] + H2O [cytosol] + L-Proline [periplasm] -> ADP [cytosol] + H+ [cytosol] + Phosphate [cytosol] + L-Proline [cytosol] | several | - | k141_5_37 or k141_5_46 or k141_5_544 or (k141_17_34 and k141_5_544) or (k141_24_42 and k141_5_128 and k141_5_32) or (k141_24_18 and k141_24_19 and k141_24_20 and k141_24_21) | -
L-proline reversible transport via proton symport (periplasm) | H+ [periplasm] + L-Proline [periplasm] -> H+ [cytosol] + L-Proline [cytosol] | several | - | k141_16_49 or k141_5_121 | -
Na+/Proline-L symporter (periplasm) | Sodium [periplasm] + L-Proline [periplasm] -> Sodium [cytosol] + L-Proline [cytosol] | several | - | k141_21_41 | -
Putrescine transport via ABC system (periplasm) | ATP [cytosol] + H2O [cytosol] + Putrescine [periplasm] -> ADP [cytosol] + H+ [cytosol] + Phosphate [cytosol] + Putrescine [cytosol] | several | 3.6.3.31 | k141_16_177 or k141_19_23 or k141_24_36 or k141_8_150 or (k141_10_2 and k141_16_177) | -
Putrescine transport in via proton symport | H+ [periplasm] + Putrescine [periplasm] -> H+ [cytosol] + Putrescine [cytosol] | several | - | k141_5_22 | -
Quinate transport (periplasm) | Quinate [periplasm] <-> Quinate [cytosol] | several | - | - | -
Quinateproton symport transport | H+ [periplasm] + Quinate [periplasm] -> H+ [cytosol] + Quinate [cytosol] | several | - | k141_16_42 | -
R 3 Hydroxy acid transport diffusion C100   periplasm | 3 hydroxydecanoic acid [periplasm] <-> 3 hydroxydecanoic acid [cytosol] | several | - | - | -
R 3 Hydroxy acid transport diffusion C101   periplasm | 3 Hydroxy 4Z decenic acid [periplasm] <-> 3 Hydroxy 4Z decenic acid [cytosol] | several | - | - | -
R 3 Hydroxy acid transport diffusion C140   periplasm | 3 Hydroxytetradecanoic acid [periplasm] <-> 3 Hydroxytetradecanoic acid [cytosol] | several | - | - | -
R 3 Hydroxy acid transport diffusion C80   periplasm | 3 hydroxyoctanoic acid [periplasm] <-> 3 hydroxyoctanoic acid [cytosol] | several | - | - | -
D-ribose transport via ABC system (periplasm) | ATP [cytosol] + H2O [cytosol] + D-Ribose [periplasm] -> ADP [cytosol] + H+ [cytosol] + Phosphate [cytosol] + D-Ribose [cytosol] | several | 3.6.3.17 | k141_5_139 or k141_5_140 or k141_5_141 or (k141_5_139 and k141_5_141) or (k141_5_138 and k141_5_139 and k141_5_140) or (k141_5_138 and k141_5_139 and k141_5_141) or (k141_5_138 and k141_5_140 and k141_5_141) or (k141_5_138 and k141_5_139 and k141_5_140 and k141_5_141) | -
Salmochelin S4 transport via ABC system periplasm | ATP [cytosol] + H2O [cytosol] + Salmochelin-S4 [cytosol] -> ADP [cytosol] + H+ [cytosol] + Phosphate [cytosol] + Salmochelin-S4 [periplasm] | several | - | k141_9_14 | -
L-serine via sodium symport (periplasm) | Sodium [periplasm] + L-Serine [periplasm] -> Sodium [cytosol] + L-Serine [cytosol] | several | - | k141_24_46 | -
Shikimate transport in via proton symport (periplasm) | H+ [periplasm] + Shikimate [periplasm] -> H+ [cytosol] + Shikimate [cytosol] | several | - | k141_16_42 | -
Sulfite transport via ABC system (periplasm) | ATP [cytosol] + H2O [cytosol] + Sulfite [periplasm] -> ADP [cytosol] + H+ [cytosol] + Phosphate [cytosol] + Sulfite [cytosol] | several | - | k141_5_231 or (k141_16_177 and k141_22_28) | -
Sucrose transport via PEP:Pyr  (periplasm) | Phosphoenolpyruvate [cytosol] + Sucrose [periplasm] -> Pyruvate [cytosol] + Sucrose 6-phosphate [cytosol] | several | - | k141_16_154 | -
L-threonine transport via ABC system (periplasm) | ATP [cytosol] + H2O [cytosol] + L-Threonine [periplasm] -> ADP [cytosol] + H+ [cytosol] + Phosphate [cytosol] + L-Threonine [cytosol] | several | - | k141_24_18 and k141_24_19 and k141_24_20 and k141_24_21 | -
L-threonine  via sodium symport (periplasm) | Sodium [periplasm] + L-Threonine [periplasm] -> Sodium [cytosol] + L-Threonine [cytosol] | several | - | k141_24_46 | -
Trinitrotoluene transport via diffusion  periplasm to cytosol  irreversible | 2 4 6 Trinitrotoluene [periplasm] -> 2 4 6 Trinitrotoluene [cytosol] | several | - | - | -
Trehalose transport via PEP:Pyr PTS (periplasm) | Phosphoenolpyruvate [cytosol] + Trehalose [periplasm] -> Pyruvate [cytosol] + Alpha,alpha'-Trehalose 6-phosphate [cytosol] | several | 2.7.1.69 | k141_16_154 or k141_16_357 | -
UHBZ1t LPAREN pp RPAREN | 4-Hydroxybenzoate [periplasm] + H+ [periplasm] -> 4-Hydroxybenzoate [cytosol] + H+ [cytosol] | several | - | k141_8_98 | -
Uric acid transporter | H+ [periplasm] + Urate [periplasm] -> H+ [cytosol] + Urate [cytosol] | several | - | k141_5_255 | -
Uracil transport in via proton symport (periplasm) | H+ [periplasm] + Uracil [periplasm] -> H+ [cytosol] + Uracil [cytosol] | several | - | k141_5_180 or k141_5_255 | -
Urea transport via facilitate diffusion (periplasm) | Urea [periplasm] <-> Urea [cytosol] | several | - | k141_14_6 | -
L-valine transport via ABC system (periplasm) | ATP [cytosol] + H2O [cytosol] + L-Valine [periplasm] -> ADP [cytosol] + H+ [cytosol] + Phosphate [cytosol] + L-Valine [cytosol] | several | - | (k141_24_42 and k141_5_128 and k141_5_32) or (k141_24_18 and k141_24_19 and k141_24_20 and k141_24_21) | -
Xanthine transport in via proton symport (periplasm) | H+ [periplasm] + Xanthine [periplasm] -> H+ [cytosol] + Xanthine [cytosol] | several | - | k141_5_180 or k141_5_255 | -
D-xylose transport via ABC system (periplasm) | ATP [cytosol] + H2O [cytosol] + D-Xylose [periplasm] -> ADP [cytosol] + H+ [cytosol] + Phosphate [cytosol] + D-Xylose [cytosol] | several | - | k141_5_140 or (k141_5_140 and k141_5_550) | -
D-xylose transport in via proton symport (periplasm) | H+ [periplasm] + D-Xylose [periplasm] -> H+ [cytosol] + D-Xylose [cytosol] | several | - | k141_8_98 | -
Autoinducer-2 ABC transporter | ATP [cytosol] + H2O [cytosol] + (2R,4S)-2-methyl-2,3,3,4-tetrahydroxytetrahydrofuran [periplasm] -> ADP [cytosol] + H+ [cytosol] + (2R,4S)-2-methyl-2,3,3,4-tetrahydroxytetrahydrofuran [cytosol] + Phosphate [cytosol] | several | - | k141_5_141 and k141_5_550 | -
Quorum signal AI-2 exporter | (2R,4S)-2-methyl-2,3,3,4-tetrahydroxytetrahydrofuran [cytosol] -> (2R,4S)-2-methyl-2,3,3,4-tetrahydroxytetrahydrofuran [periplasm] | several | - | - | -
L-arabinose transport via ABC system (periplasm) | L-Arabinose [periplasm] + ATP [cytosol] + H2O [cytosol] -> ADP [cytosol] + L-Arabinose [cytosol] + H+ [cytosol] + Phosphate [cytosol] | several | 3.6.3.17 | k141_5_139 | -
L-arabinose transport via proton antiport (periplasm) | L-Arabinose [cytosol] + H+ [periplasm] -> L-Arabinose [periplasm] + H+ [cytosol] | several | - | k141_5_142 or k141_8_151 | -
Cadmium (Cd+2) transport out via proton antiport (periplasm) | Cadmium [cytosol] + H+ [periplasm] + Potassium [periplasm] -> Cadmium [periplasm] + H+ [cytosol] + Potassium [cytosol] | several | - | k141_8_142 | -
Ammonium transport out via K+ antiport (periplasm) | Potassium [cytosol] + Ammonium [periplasm] -> Potassium [periplasm] + Ammonium [cytosol] | several | - | k141_16_86 | -
Cobalt transport out via proton antiporter (periplasm) | Co2+ [cytosol] + H+ [periplasm] + Potassium [periplasm] -> Co2+ [periplasm] + H+ [cytosol] + Potassium [cytosol] | several | - | k141_8_142 | -
Nickel transport out via antiport (periplasm) | H+ [periplasm] + Potassium [periplasm] + Nickel [cytosol] -> H+ [cytosol] + Potassium [cytosol] + Nickel [periplasm] | several | - | k141_8_142 | -
Zinc transport out via antiport (periplasm) | H+ [periplasm] + Potassium [periplasm] + Zinc [cytosol] -> H+ [cytosol] + Potassium [cytosol] + Zinc [periplasm] | several | - | k141_8_142 | -
D-carnitine transport via ABC system (periplasm) | ATP [cytosol] + D-Carnitine [periplasm] + H2O [cytosol] -> ADP [cytosol] + D-Carnitine [cytosol] + H+ [cytosol] + Phosphate [cytosol] | several | - | k141_5_37 or k141_5_544 or (k141_17_34 and k141_5_544) | -
L-carnitine/D-carnitine antiporter (periplasm) | D-Carnitine [cytosol] + L-Carnitine [periplasm] -> D-Carnitine [periplasm] + L-Carnitine [cytosol] | several | - | - | -
D-carnitine outward transport (H+ antiport) | D-Carnitine [periplasm] + H+ [periplasm] -> D-Carnitine [cytosol] + H+ [cytosol] | several | - | k141_5_121 | -
Chromate transport via ABC system (periplasm) | ATP [cytosol] + Chromate [periplasm] + H2O [cytosol] -> ADP [cytosol] + Chromate [cytosol] + H+ [cytosol] + Phosphate [cytosol] | several | - | k141_5_231 or (k141_16_177 and k141_22_28) | -
Chromate transport out via proton antiport (cytoplasm to periplasm) | Chromate [cytosol] + H+ [periplasm] -> Chromate [periplasm] + H+ [cytosol] | several | - | - | -
L-cysteine export via ABC system (cytoplasm to periplasm) | ATP [cytosol] + L-Cysteine [cytosol] + H2O [cytosol] -> ADP [cytosol] + L-Cysteine [periplasm] + H+ [cytosol] + Phosphate [cytosol] | several | 3.6.3.21 | k141_14_69 or (k141_14_69 and k141_8_8) | -
L-cysteine uptake via ABC system (periplasm) | ATP [cytosol] + L-Cysteine [periplasm] + H2O [cytosol] -> ADP [cytosol] + L-Cysteine [cytosol] + H+ [cytosol] + Phosphate [cytosol] | several | 3.6.3.21 | (k141_5_126 and k141_7_3) or (k141_5_31 and k141_7_3) | -
D-arabinose transport via ABC system (periplasm) | D Arabinose [periplasm] + ATP [cytosol] + H2O [cytosol] -> ADP [cytosol] + D Arabinose [cytosol] + H+ [cytosol] + Phosphate [cytosol] | several | - | k141_5_139 | -
D-arabinose transport via proton antiport (periplasm) | D Arabinose [cytosol] + H+ [periplasm] -> D Arabinose [periplasm] + H+ [cytosol] | several | - | - | -
Glycine betaine transport via ABC system (periplasm) | ATP [cytosol] + Glycine betaine [periplasm] + H2O [cytosol] -> ADP [cytosol] + Glycine betaine [cytosol] + H+ [cytosol] + Phosphate [cytosol] | several | - | k141_24_36 or k141_5_37 | -
Glycine betaine transport via proton antiport (periplasm) | Glycine betaine [cytosol] + H+ [periplasm] -> Glycine betaine [periplasm] + H+ [cytosol] | several | - | - | -
Glycine betaine transport via proton symport (periplasm) | Glycine betaine [periplasm] + H+ [periplasm] -> Glycine betaine [cytosol] + H+ [cytosol] | several | - | k141_5_121 | -
Glycine transport in via proton symport (periplasm) | Glycine [periplasm] + H+ [periplasm] -> Glycine [cytosol] + H+ [cytosol] | several | - | k141_16_57 | -
Glycine transport via facillitated diffusion | Glycine [cytosol] <-> Glycine [periplasm] | several | - | k141_14_6 | -
Glutathione export via ABC system (cytoplasm to periplasm) | ATP [cytosol] + Reduced glutathione [cytosol] + H2O [cytosol] -> ADP [cytosol] + Reduced glutathione [periplasm] + H+ [cytosol] + Phosphate [cytosol] | several | - | k141_14_69 or k141_9_13 or (k141_14_69 and k141_8_8) | -
Reduced glutathione via ABC system (periplasm) | ATP [cytosol] + Reduced glutathione [periplasm] + H2O [cytosol] -> ADP [cytosol] + Reduced glutathione [cytosol] + H+ [cytosol] + Phosphate [cytosol] | several | - | k141_8_117 and k141_8_88 and k141_8_89 | -
L-isoleucine transport via ABC system (periplasm) | ATP [cytosol] + H2O [cytosol] + L-Isoleucine [periplasm] -> ADP [cytosol] + H+ [cytosol] + L-Isoleucine [cytosol] + Phosphate [cytosol] | several | - | (k141_24_42 and k141_5_128 and k141_5_32) or (k141_24_18 and k141_24_19 and k141_24_20 and k141_24_21) | -
L-isoleucine transport out via proton antiport (periplasm) | H+ [periplasm] + L-Isoleucine [cytosol] -> H+ [cytosol] + L-Isoleucine [periplasm] | several | - | - | -
Lactose transport via proton aniport (periplasm) | H+ [periplasm] + Lactose [cytosol] -> H+ [cytosol] + Lactose [periplasm] | several | - | k141_5_142 or k141_8_151 | -
Lactose transport via proton symport (periplasm) | H+ [periplasm] + Lactose [periplasm] -> H+ [cytosol] + Lactose [cytosol] | several | - | k141_8_187 | -
Melibiose transport in via symport (periplasm) | H+ [periplasm] + Melibiose [periplasm] -> H+ [cytosol] + Melibiose [cytosol] | several | - | k141_15_16 | -
Melibiose transport in via antiport (periplasm) | H+ [periplasm] + Melibiose [cytosol] -> H+ [cytosol] + Melibiose [periplasm] | several | - | k141_5_142 or k141_8_151 | -
L-phenylalanine reversible transport via proton symport (periplasm) | H+ [periplasm] + L-Phenylalanine [periplasm] -> H+ [cytosol] + L-Phenylalanine [cytosol] | several | - | k141_16_25 or k141_16_49 | -
L-phenylalanine transport out (periplasm) | L-Phenylalanine [cytosol] -> L-Phenylalanine [periplasm] | several | - | k141_16_25 | -
Spermidine transport via ABC system (periplasm) | ATP [cytosol] + H2O [cytosol] + Spermidine [periplasm] -> ADP [cytosol] + H+ [cytosol] + Phosphate [cytosol] + Spermidine [cytosol] | several | 3.6.3.31 | k141_16_177 or k141_19_23 or (k141_10_2 and k141_16_177) | -
Spermidine transport out via proton antiport (periplasm) | H+ [periplasm] + Spermidine [cytosol] -> H+ [cytosol] + Spermidine [periplasm] | several | - | - | -
L-tryptophan reversible transport via proton symport (periplasm) | H+ [periplasm] + L-Tryptophan [periplasm] -> H+ [cytosol] + L-Tryptophan [cytosol] | several | - | k141_16_25 or k141_16_49 | -
L-tryptophan transport out (periplasm) | L-Tryptophan [cytosol] -> L-Tryptophan [periplasm] | several | - | k141_16_25 | -
L-tyrosine reversible transport via proton symport (periplasm) | H+ [periplasm] + L-Tyrosine [periplasm] -> H+ [cytosol] + L-Tyrosine [cytosol] | several | - | k141_16_25 or k141_16_49 | -
L-tyrosine transport out (periplasm) | L-Tyrosine [cytosol] -> L-Tyrosine [periplasm] | several | - | k141_16_25 | -

Subsystem: Transport, Inner Membrane